Squalene and cholesterol synthesis in Lactobacillus paracasei M36
Subsystem of AGORA2 Lactobacillus paracasei M36, a genome-scale metabolic model of Lactobacillus paracasei M36, version 2.01. It holds 6 reactions and 10 genes.
Reactions are grouped by the subsystem they have in other AGORA2 strains.

- 2 H+ + Hydroxymethylglutaryl-CoA + 2 NADH -> CoA + (R)-mevalonate + 2 NAD+ in the cytoplasm. Hydroxymethylglutaryl CoA reductase (ir) (EC 1.1.1.88), encoded by LCAM36_RS04920.
- ATP + (R)-mevalonate -> (R)-5-phosphonatomevalonate(3-) + ADP + H+ in the cytoplasm. Mevalonate Kinase (ATP) Cytosol, encoded by WP_003579221.1 or LCAM36_RS06355.
- (R)-5-phosphonatomevalonate(3-) + ATP -> (R)-5-Diphosphomevalonate + ADP in the cytoplasm. Phosphomevalonate Kinase, Cytosol, encoded by WP_003569800.1 or LCAM36_RS08500.
- (R)-5-Diphosphomevalonate + ATP -> ADP + CO2 + Isopentenyl diphosphate + phosphate in the cytoplasm. Diphosphomevalonate Decarboxylase, Cytosol, encoded by WP_003579223.1 or LCAM36_RS06350.
- Isopentenyl diphosphate <-> Dimethylallyl diphosphate in the cytoplasm. Isopentenyl-Diphosphate D-Isomerase (EC 5.3.3.2), encoded by LCAM36_RS06345.
- CoA + H+ + Hydroxymethylglutaryl-CoA <-> Acetoacetyl-CoA + Acetyl-CoA + H2O in the cytoplasm. Hydroxymethylglutaryl CoA synthase (EC 2.3.3.10), encoded by LCAM36_RS04925 or WP_003575996.1.